One subsystem of EMBL GEMs Kurthia massiliensis JC30T, a genome-scale metabolic model of Kurthia massiliensis JC30T: 83 reactions and 28 genes.
The model file names no subsystems; reactions are grouped by the subsystem or pathway that their identifiers have in BiGG, VMH, KEGG or MetaCyc, so a group may be only a fragment of its pathway.

1. 3-oxoacyl-[acyl-carrier-protein] reductase (n-C4:0), EC 1.1.1.100
   Acetoacetyl-ACP + H+ + Nicotinamide adenine dinucleotide phosphate - reduced <-> (3R)-3-Hydroxyacyl-[acyl-carrier protein] + Nicotinamide adenine dinucleotide phosphate  (cytosol)
   Genes: WP_010286214.1 or WP_010288698.1 or WP_010289349.1 or WP_010290044.1

2. 3-hydroxyacyl-[acyl-carrier-protein] dehydratase (n-C4:0), EC 4.2.1.58
   (3R)-3-Hydroxyacyl-[acyl-carrier protein] -> But-2-enoyl-[acyl-carrier protein] + H2O  (cytosol)

3. Enoyl-[acyl-carrier-protein] reductase (NADH) (n-C4:0), EC 2.3.1.-
   But-2-enoyl-[acyl-carrier protein] + H+ + Nicotinamide adenine dinucleotide - reduced -> Butyryl-ACP (n-C4:0ACP) + Nicotinamide adenine dinucleotide  (cytosol)
   Genes: WP_010287494.1

4. 3-oxoacyl-[acyl-carrier-protein] synthase (n-C6:0), EC 2.3.1.86
   Butyryl-ACP (n-C4:0ACP) + H+ + Malonyl-[acyl-carrier protein] -> 3-Oxohexanoyl-[acyl-carrier protein] + Acyl carrier protein + CO2  (cytosol)

5. 3-oxoacyl-[acyl-carrier-protein] reductase (n-C6:0), EC 2.3.1.86
   3-Oxohexanoyl-[acyl-carrier protein] + H+ + Nicotinamide adenine dinucleotide phosphate - reduced <-> (R)-3-Hydroxyhexanoyl-[acyl-carrier protein] + Nicotinamide adenine dinucleotide phosphate  (cytosol)
   Genes: WP_010286214.1 or WP_010288698.1 or WP_010289349.1 or WP_010290044.1

6. 3-hydroxyacyl-[acyl-carrier-protein] dehydratase (n-C6:0), EC 4.2.1.59
   (R)-3-Hydroxyhexanoyl-[acyl-carrier protein] -> H2O + Trans-Hex-2-enoyl-[acyl-carrier protein]  (cytosol)

7. Enoyl-[acyl-carrier-protein] reductase (NADH) (n-C6:0), EC 2.3.1.-
   H+ + Nicotinamide adenine dinucleotide - reduced + Trans-Hex-2-enoyl-[acyl-carrier protein] -> Hexanoyl-ACP (n-C6:0ACP) + Nicotinamide adenine dinucleotide  (cytosol)
   Genes: WP_010287494.1

8. 3-oxoacyl-[acyl-carrier-protein] synthase (n-C8:0), EC 2.3.1.86
   H+ + Hexanoyl-ACP (n-C6:0ACP) + Malonyl-[acyl-carrier protein] -> 3-Oxooctanoyl-[acyl-carrier protein] + Acyl carrier protein + CO2  (cytosol)

9. 3-oxoacyl-[acyl-carrier-protein] reductase (n-C8:0), EC 2.3.1.86
   3-Oxooctanoyl-[acyl-carrier protein] + H+ + Nicotinamide adenine dinucleotide phosphate - reduced <-> (R)-3-Hydroxyoctanoyl-[acyl-carrier protein] + Nicotinamide adenine dinucleotide phosphate  (cytosol)
   Genes: WP_010286214.1 or WP_010288698.1 or WP_010289349.1 or WP_010290044.1

10. 3-hydroxyacyl-[acyl-carrier-protein] dehydratase (n-C8:0), EC 4.2.1.59
   (R)-3-Hydroxyoctanoyl-[acyl-carrier protein] -> H2O + Trans-Oct-2-enoyl-[acyl-carrier protein]  (cytosol)

11. Enoyl-[acyl-carrier-protein] reductase (NADH) (n-C8:0), EC 2.3.1.-
   H+ + Nicotinamide adenine dinucleotide - reduced + Trans-Oct-2-enoyl-[acyl-carrier protein] -> Nicotinamide adenine dinucleotide + Octanoyl-ACP (n-C8:0ACP)  (cytosol)
   Genes: WP_010287494.1

12. 3-oxoacyl-[acyl-carrier-protein] synthase (n-C10:0), EC 2.3.1.86
   H+ + Malonyl-[acyl-carrier protein] + Octanoyl-ACP (n-C8:0ACP) -> 3-Oxodecanoyl-[acyl-carrier protein] + Acyl carrier protein + CO2  (cytosol)

13. 3-oxoacyl-[acyl-carrier-protein] reductase (n-C10:0), EC 2.3.1.86
   3-Oxodecanoyl-[acyl-carrier protein] + H+ + Nicotinamide adenine dinucleotide phosphate - reduced <-> (R)-3-Hydroxydecanoyl-[acyl-carrier protein] + Nicotinamide adenine dinucleotide phosphate  (cytosol)
   Genes: WP_010286214.1 or WP_010288698.1 or WP_010289349.1 or WP_010290044.1

14. 3-hydroxyacyl-[acyl-carrier-protein] dehydratase (n-C10:0), EC 4.2.1.59
   (R)-3-Hydroxydecanoyl-[acyl-carrier protein] -> H2O + Trans-Dec-2-enoyl-[acyl-carrier protein]  (cytosol)

15. Enoyl-[acyl-carrier-protein] reductase (NADH) (n-C10:0), EC 2.3.1.-
   H+ + Nicotinamide adenine dinucleotide - reduced + Trans-Dec-2-enoyl-[acyl-carrier protein] -> Decanoyl-ACP (n-C10:0ACP) + Nicotinamide adenine dinucleotide  (cytosol)
   Genes: WP_010287494.1

16. 3-oxoacyl-[acyl-carrier-protein] synthase (n-C12:0), EC 2.3.1.86
   Decanoyl-ACP (n-C10:0ACP) + H+ + Malonyl-[acyl-carrier protein] -> 3-Oxododecanoyl-[acyl-carrier protein] + Acyl carrier protein + CO2  (cytosol)

17. 3-oxoacyl-[acyl-carrier-protein] reductase (n-C12:0), EC 2.3.1.86
   3-Oxododecanoyl-[acyl-carrier protein] + H+ + Nicotinamide adenine dinucleotide phosphate - reduced <-> (R)-3-Hydroxydodecanoyl-[acyl-carrier protein] + Nicotinamide adenine dinucleotide phosphate  (cytosol)
   Genes: WP_010286214.1 or WP_010288698.1 or WP_010289349.1 or WP_010290044.1

18. 3-hydroxyacyl-[acyl-carrier-protein] dehydratase (n-C12:0), EC 4.2.1.59
   (R)-3-Hydroxydodecanoyl-[acyl-carrier protein] -> H2O + Trans-Dodec-2-enoyl-[acyl-carrier protein]  (cytosol)

19. Enoyl-[acyl-carrier-protein] reductase (NADH) (n-C12:0), EC 2.3.1.-
   H+ + Nicotinamide adenine dinucleotide - reduced + Trans-Dodec-2-enoyl-[acyl-carrier protein] -> Dodecanoyl-ACP (n-C12:0ACP) + Nicotinamide adenine dinucleotide  (cytosol)
   Genes: WP_010287494.1

20. 3-oxoacyl-[acyl-carrier-protein] synthase (n-C14:0), EC 2.3.1.86
   Dodecanoyl-ACP (n-C12:0ACP) + H+ + Malonyl-[acyl-carrier protein] -> 3-Oxotetradecanoyl-[acyl-carrier protein] + Acyl carrier protein + CO2  (cytosol)

21. 3-oxoacyl-[acyl-carrier-protein] reductase (n-C14:0), EC 2.3.1.86
   3-Oxotetradecanoyl-[acyl-carrier protein] + H+ + Nicotinamide adenine dinucleotide phosphate - reduced <-> (R)-3-Hydroxytetradecanoyl-[acyl-carrier protein] + Nicotinamide adenine dinucleotide phosphate  (cytosol)
   Genes: WP_010286214.1 or WP_010288698.1 or WP_010289349.1 or WP_010290044.1

22. 3-hydroxyacyl-[acyl-carrier-protein] dehydratase (n-C14:0), EC 4.2.1.59
   (R)-3-Hydroxytetradecanoyl-[acyl-carrier protein] -> H2O + Trans-Tetradec-2-enoyl-[acyl-carrier protein]  (cytosol)

23. Enoyl-[acyl-carrier-protein] reductase (NADH) (n-C14:0), EC 2.3.1.-
   H+ + Nicotinamide adenine dinucleotide - reduced + Trans-Tetradec-2-enoyl-[acyl-carrier protein] -> Myristoyl-ACP (n-C14:0ACP) + Nicotinamide adenine dinucleotide  (cytosol)
   Genes: WP_010287494.1

24. 3-oxoacyl-[acyl-carrier-protein] synthase (n-C16:0), EC 2.3.1.86
   H+ + Malonyl-[acyl-carrier protein] + Myristoyl-ACP (n-C14:0ACP) -> 3-Oxohexadecanoyl-[acyl-carrier protein] + Acyl carrier protein + CO2  (cytosol)

25. 3-oxoacyl-[acyl-carrier-protein] reductase (n-C16:0), EC 2.3.1.86
   3-Oxohexadecanoyl-[acyl-carrier protein] + H+ + Nicotinamide adenine dinucleotide phosphate - reduced <-> R-3-hydroxypalmitoyl-[acyl-carrier protein] + Nicotinamide adenine dinucleotide phosphate  (cytosol)
   Genes: WP_010286214.1 or WP_010288698.1 or WP_010289349.1 or WP_010290044.1

26. 3-hydroxyacyl-[acyl-carrier-protein] dehydratase (n-C16:0), EC 4.2.1.59
   R-3-hydroxypalmitoyl-[acyl-carrier protein] -> H2O + Trans-Hexadec-2-enoyl-[acyl-carrier protein]  (cytosol)

27. Enoyl-[acyl-carrier-protein] reductase (NADH) (n-C16:0), EC 1.3.1.9
   H+ + Nicotinamide adenine dinucleotide - reduced + Trans-Hexadec-2-enoyl-[acyl-carrier protein] -> Nicotinamide adenine dinucleotide + Palmitoyl-ACP (n-C16:0ACP)  (cytosol)
   Genes: WP_010287494.1

28. 3-oxoacyl-[acyl-carrier-protein] synthase (n-C18:0), EC 2.3.1.41
   H+ + Malonyl-[acyl-carrier protein] + Palmitoyl-ACP (n-C16:0ACP) -> 3-Oxooctadecanoyl-[acyl-carrier protein] + Acyl carrier protein + CO2  (cytosol)

29. 3-oxoacyl-[acyl-carrier-protein] reductase (n-C18:0), EC 1.1.1.100
   3-Oxooctadecanoyl-[acyl-carrier protein] + H+ + Nicotinamide adenine dinucleotide phosphate - reduced <-> (R)-3-Hydroxyoctadecanoyl-[acyl-carrier protein] + Nicotinamide adenine dinucleotide phosphate  (cytosol)
   Genes: WP_010286214.1 or WP_010288698.1 or WP_010289349.1 or WP_010290044.1

30. 3-hydroxyacyl-[acyl-carrier-protein] dehydratase (n-C18:0), EC 4.2.1.61
   (R)-3-Hydroxyoctadecanoyl-[acyl-carrier protein] -> H2O + Trans-octadec-2-enoyl-[acyl-carrier protein]  (cytosol)

31. Enoyl-[acyl-carrier-protein] reductase (NADH) (n-C18:0), EC 1.3.1.9
   H+ + Nicotinamide adenine dinucleotide - reduced + Trans-octadec-2-enoyl-[acyl-carrier protein] -> Nicotinamide adenine dinucleotide + Octadecanoyl-ACP (n-C18:0ACP)  (cytosol)
   Genes: WP_010287494.1

32. Acyl-[acyl-carrier-protein] synthetase (n-C14:0), EC 6.2.1.20
   Acyl carrier protein + ATP + Tetradecanoate (n-C14:0) -> AMP + Myristoyl-ACP (n-C14:0ACP) + Diphosphate  (cytosol)

33. Acyl-[acyl-carrier-protein] synthetase  (n-C16:1)
   Acyl carrier protein + ATP + Hexadecenoate (n-C16:1) -> AMP + Cis-hexadec-9-enoyl-[acyl-carrier protein] (n-C16:1) + Diphosphate  (cytosol)

34. 3-oxoacyl-[acyl-carrier-protein] synthase (n-C18:1), EC 2.3.1.179
   H+ + Cis-hexadec-9-enoyl-[acyl-carrier protein] (n-C16:1) + Malonyl-[acyl-carrier protein] -> 3-oxo-cis-vacc-11-enoyl-[acyl-carrier protein] + Acyl carrier protein + CO2  (cytosol)

35. 3-oxoacyl-[acyl-carrier-protein] reductase (n-C18:1), EC 1.1.1.100
   3-oxo-cis-vacc-11-enoyl-[acyl-carrier protein] + H+ + Nicotinamide adenine dinucleotide phosphate - reduced -> (R)-3-hydroxy-cis-vacc-11-enoyl-[acyl-carrier protein] + Nicotinamide adenine dinucleotide phosphate  (cytosol)
   Genes: WP_010286214.1 or WP_010288698.1 or WP_010289349.1 or WP_010290044.1

36. 3-hydroxyacyl-[acyl-carrier-protein] dehydratase (n-C18:1), EC 4.2.1.61
   (R)-3-hydroxy-cis-vacc-11-enoyl-[acyl-carrier protein] -> H2O + Trans-3-cis-11-vacceoyl-[acyl-carrier protein]  (cytosol)

37. Enoyl-[acyl-carrier-protein] reductase (NADH) (n-C18:1), EC 1.3.1.9
   H+ + Nicotinamide adenine dinucleotide - reduced + Trans-3-cis-11-vacceoyl-[acyl-carrier protein] -> Nicotinamide adenine dinucleotide + Cis-octadec-11-enoyl-[acyl-carrier protein] (n-C18:1)  (cytosol)
   Genes: WP_010287494.1

38. Acyl-[acyl-carrier-protein] synthetase  (n-C12:0), EC 6.2.1.
   Acyl carrier protein + ATP + Dodecanoate (n-C12:0) -> AMP + Dodecanoyl-ACP (n-C12:0ACP) + Diphosphate  (cytosol)

39. D-alanine-D-alanine ligase (reversible), EC 6.3.2.4
   2 D-Alanine + ATP <-> ADP + D-Alanyl-D-alanine + H+ + Phosphate  (cytosol)
   Genes: WP_010290630.1

40. UDP-N-acetylmuramoyl-L-alanyl-D-glutamyl-meso-2,6-diaminopimeloyl-D-alanyl-D-alanine synthetase, EC 6.3.2.10
   D-Alanyl-D-alanine + ATP + UDP-N-acetylmuramoyl-L-alanyl-D-gamma-glutamyl-meso-2,6-diaminopimelate -> ADP + H+ + Phosphate + UDP-N-acetylmuramoyl-L-alanyl-D-glutamyl-meso-2,6-diaminopimeloyl-D-alanyl-D-alanine  (cytosol)
   Genes: WP_010290627.1

41. Phospho-N-acetylmuramoyl-pentapeptide-transferase (meso-2,6-diaminopimelate), EC 2.7.8.13
   Undecaprenyl phosphate + UDP-N-acetylmuramoyl-L-alanyl-D-glutamyl-meso-2,6-diaminopimeloyl-D-alanyl-D-alanine -> Undecaprenyl-diphospho-N-acetylmuramoyl-L-alanyl-D-glutamyl-meso-2,6-diaminopimeloyl-D-alanyl-D-alanine + UMP  (cytosol)
   Genes: WP_010286570.1

42. UDP-N-acetylglucosamine-N-acetylmuramyl-(pentapeptide)pyrophosphoryl-undecaprenol N-acetylglucosamine transferase, EC 2.4.1.227
   UDP-N-acetyl-D-glucosamine + Undecaprenyl-diphospho-N-acetylmuramoyl-L-alanyl-D-glutamyl-meso-2,6-diaminopimeloyl-D-alanyl-D-alanine -> H+ + Undecaprenyl-diphospho-N-acetylmuramoyl-(N-acetylglucosamine)-L-ala-D-glu-meso-2,6-diaminopimeloyl-D-ala-D-ala + UDP  (cytosol)
   Genes: WP_026021959.1

43. Fatty-acid-CoA ligase (decanoate transport via vectoral Co-A coupling)
   ATP [cytosol] + Coenzyme A [cytosol] + Decanoate (n-C10:0) [periplasm] + H+ [periplasm] -> AMP [cytosol] + Decanoyl-CoA (n-C10:0CoA) [cytosol] + H+ [cytosol] + Diphosphate [cytosol]
   Genes: WP_010286249.1 or WP_010289001.1 or WP_010289504.1

44. Fatty-acid-CoA ligase (dodecanoate transport via vectoral Co-A coupling)
   ATP [cytosol] + Coenzyme A [cytosol] + Dodecanoate (n-C12:0) [periplasm] + H+ [periplasm] -> AMP [cytosol] + Dodecanoyl-CoA (n-C12:0CoA) [cytosol] + H+ [cytosol] + Diphosphate [cytosol]
   Genes: WP_010286249.1 or WP_010289001.1 or WP_010289504.1

45. Fatty-acid-CoA thioesterase (dodecanoate), EC 3.1.2.2
   Dodecanoyl-CoA (n-C12:0CoA) + H2O -> Coenzyme A + Dodecanoate (n-C12:0) + H+  (cytosol)

46. Fatty-acid-CoA ligase (tetradecanoate transport via vectoral Co-A coupling)
   ATP [cytosol] + Coenzyme A [cytosol] + H+ [periplasm] + Tetradecanoate (n-C14:0) [periplasm] -> AMP [cytosol] + H+ [cytosol] + Diphosphate [cytosol] + Tetradecanoyl-CoA (n-C14:0CoA) [cytosol]
   Genes: WP_010286249.1 or WP_010289001.1 or WP_010289504.1

47. Fatty-acid-CoA thioesterase (tetradecanoate), EC 3.1.2.2
   H2O + Tetradecanoyl-CoA (n-C14:0CoA) -> Coenzyme A + H+ + Tetradecanoate (n-C14:0)  (cytosol)
   Genes: WP_010290470.1

48. Fatty-acid-CoA ligase (tetradecenoate transport via vectoral Co-A coupling)
   ATP [cytosol] + Coenzyme A [cytosol] + H+ [periplasm] + Tetradecenoate (n-C14:1) [periplasm] -> AMP [cytosol] + H+ [cytosol] + Diphosphate [cytosol] + Tetradecenoyl-CoA (n-C14:1CoA) [cytosol]
   Genes: WP_010286249.1 or WP_010289001.1 or WP_010289504.1

49. Fatty-acid-CoA thioesterase (tetradecenoate)
   H2O + Tetradecenoyl-CoA (n-C14:1CoA) -> Coenzyme A + H+ + Tetradecenoate (n-C14:1)  (cytosol)

50. Fatty-acid-CoA ligase (hexadecanoate transport via vectoral Co-A coupling)
   ATP [cytosol] + Coenzyme A [cytosol] + H+ [periplasm] + Hexadecanoate (n-C16:0) [periplasm] -> AMP [cytosol] + H+ [cytosol] + Palmitoyl-CoA (n-C16:0CoA) [cytosol] + Diphosphate [cytosol]
   Genes: WP_010286249.1 or WP_010289001.1 or WP_010289504.1

51. Fatty-acid-CoA thioesterase (hexadecanoate), EC 3.1.2.22
   H2O + Palmitoyl-CoA (n-C16:0CoA) -> Coenzyme A + H+ + Hexadecanoate (n-C16:0)  (cytosol)
   Genes: WP_010290470.1

52. Fatty-acid-CoA ligase (hexadecenoate transport via vectoral Co-A coupling)
   ATP [cytosol] + Coenzyme A [cytosol] + H+ [periplasm] + Hexadecenoate (n-C16:1) [periplasm] -> AMP [cytosol] + H+ [cytosol] + Hexadecenoyl-CoA (n-C16:1CoA) [cytosol] + Diphosphate [cytosol]
   Genes: WP_010286249.1 or WP_010289001.1 or WP_010289504.1

53. Fatty-acid-CoA thioesterase (hexadecenoate)
   H2O + Hexadecenoyl-CoA (n-C16:1CoA) -> Coenzyme A + H+ + Hexadecenoate (n-C16:1)  (cytosol)
   Genes: WP_010290470.1

54. Fatty-acid-CoA ligase (octadecanoate transport via vectoral Co-A coupling)
   ATP [cytosol] + Coenzyme A [cytosol] + H+ [periplasm] + Octadecanoate (n-C18:0) [periplasm] -> AMP [cytosol] + H+ [cytosol] + Diphosphate [cytosol] + Stearoyl-CoA (n-C18:0CoA) [cytosol]
   Genes: WP_010286249.1 or WP_010289001.1 or WP_010289504.1

55. Fatty-acid-CoA thioesterase (octadecanoate), EC 3.1.2.2
   H2O + Stearoyl-CoA (n-C18:0CoA) -> Coenzyme A + H+ + Octadecanoate (n-C18:0)  (cytosol)

56. Fatty-acid-CoA ligase (octadecenoate transport via vectoral Co-A coupling)
   ATP [cytosol] + Coenzyme A [cytosol] + H+ [periplasm] + Octadecenoate (n-C18:1) [periplasm] -> AMP [cytosol] + H+ [cytosol] + Octadecenoyl-CoA (n-C18:1CoA) [cytosol] + Diphosphate [cytosol]
   Genes: WP_010286249.1 or WP_010289001.1 or WP_010289504.1

57. Fatty-acid-CoA thioesterase (octadecenoate)
   H2O + Octadecenoyl-CoA (n-C18:1CoA) -> Coenzyme A + H+ + Octadecenoate (n-C18:1)  (cytosol)

58. Fatty-acid-CoA ligase (hexanoate transport via vectoral Co-A coupling)
   ATP [cytosol] + Coenzyme A [cytosol] + H+ [periplasm] + Hexanoate (n-C6:0) [periplasm] -> AMP [cytosol] + H+ [cytosol] + Hexanoyl-CoA (n-C6:0CoA) [cytosol] + Diphosphate [cytosol]
   Genes: WP_010286249.1 or WP_010289001.1 or WP_010289504.1

59. Fatty-acid-CoA thioesterase (hexanoate)
   H2O + Hexanoyl-CoA (n-C6:0CoA) -> Coenzyme A + H+ + Hexanoate (n-C6:0)  (cytosol)

60. Fatty-acid-CoA ligase (octanoate transport via vectoral Co-A coupling)
   ATP [cytosol] + Coenzyme A [cytosol] + H+ [periplasm] + Octanoate (n-C8:0) [periplasm] -> AMP [cytosol] + H+ [cytosol] + Octanoyl-CoA (n-C8:0CoA) [cytosol] + Diphosphate [cytosol]
   Genes: WP_010286249.1 or WP_010289001.1 or WP_010289504.1

61. Glucosamine-1-phosphate N-acetyltransferase, EC 2.3.1.157
   Acetyl-CoA + D-Glucosamine 1-phosphate -> N-Acetyl-D-glucosamine 1-phosphate + Coenzyme A + H+  (cytosol)
   Genes: WP_010291151.1

62. UDP-N-acetylglucosamine diphosphorylase, EC 2.7.7.23
   N-Acetyl-D-glucosamine 1-phosphate + H+ + UTP -> Diphosphate + UDP-N-acetyl-D-glucosamine  (cytosol)
   Genes: WP_010291151.1

63. UDP-N-acetylglucosamine 1-carboxyvinyltransferase, EC 2.5.1.7
   Phosphoenolpyruvate + UDP-N-acetyl-D-glucosamine -> Phosphate + UDP-N-acetyl-3-O-(1-carboxyvinyl)-D-glucosamine  (cytosol)
   Genes: WP_010287035.1 or WP_010287093.1

64. UDP-N-acetylenolpyruvoylglucosamine reductase, EC 1.3.1.98
   H+ + Nicotinamide adenine dinucleotide phosphate - reduced + UDP-N-acetyl-3-O-(1-carboxyvinyl)-D-glucosamine -> Nicotinamide adenine dinucleotide phosphate + UDP-N-acetylmuramate  (cytosol)
   Genes: WP_026022136.1

65. UDP-N-acetylmuramoyl-L-alanine synthetase, EC 6.3.2.8
   L-Alanine + ATP + UDP-N-acetylmuramate -> ADP + H+ + Phosphate + UDP-N-acetylmuramoyl-L-alanine  (cytosol)
   Genes: WP_010288339.1

66. UDP-N-acetylmuramoyl-L-alanyl-D-glutamate synthetase, EC 6.3.2.9
   ATP + D-Glutamate + UDP-N-acetylmuramoyl-L-alanine -> ADP + H+ + Phosphate + UDP-N-acetylmuramoyl-L-alanyl-D-glutamate  (cytosol)
   Genes: WP_010286566.1

67. UDP-N-acetylmuramoyl-L-alanyl-D-glutamyl-meso-2,6-diaminopimelate synthetase, EC 6.3.2.13
   Meso-2,6-Diaminoheptanedioate + ATP + UDP-N-acetylmuramoyl-L-alanyl-D-glutamate -> ADP + H+ + Phosphate + UDP-N-acetylmuramoyl-L-alanyl-D-gamma-glutamyl-meso-2,6-diaminopimelate  (cytosol)
   Genes: WP_010286701.1

68. Glutamine-fructose-6-phosphate transaminase, EC 2.6.1.16
   D-Fructose 6-phosphate + L-Glutamine -> D-Glucosamine 6-phosphate + L-Glutamate  (cytosol)
   Genes: WP_010290788.1

69. Phosphoglucosamine mutase, EC 5.4.2.10
   D-Glucosamine 1-phosphate <-> D-Glucosamine 6-phosphate  (cytosol)
   Genes: WP_010290794.1

70. Glutamate racemase, EC 5.1.1.3
   D-Glutamate <-> L-Glutamate  (cytosol)
   Genes: WP_010288190.1

71. Murein D,D-carboxypeptidase (murein5p3p) (periplasm), EC 3.4.16.4
   H2O + Two linked disacharide pentapeptide and tripeptide murein units (uncrosslinked, middle of chain) -> D-Alanine + Two linked disacharide tetrapeptide and tripeptide murein units (uncrosslinked, middle of chain)  (extracellular space)
   Genes: WP_010291289.1

72. Myo-inositol 1-phosphatase, EC 3.1.3.25
   H2O + 1D-myo-Inositol 1-phosphate -> Myo-Inositol + Phosphate  (cytosol)
   Genes: WP_010286620.1

73. Murein polymerizing transglycosylase
   2 Undecaprenyl-diphospho-N-acetylmuramoyl-(N-acetylglucosamine)-L-ala-D-glu-meso-2,6-diaminopimeloyl-D-ala-D-ala -> 2 H+ + Two linked disacharide pentapeptide murein units (uncrosslinked, middle of chain) + 2 Undecaprenyl diphosphate  (extracellular space)
   Genes: WP_044504249.1

74. Murein crosslinking transpeptidase 1A:(A2pm->D-ala) (periplasm)
   Two linked disacharide pentapeptide murein units (uncrosslinked, middle of chain) -> D-Alanine + Two disacharide linked murein units, pentapeptide crosslinked tetrapeptide (A2pm->D-ala) (middle of chain)  (extracellular space)
   Genes: WP_044504249.1

75. Murein D,D-carboxypeptidase (murein5px4p) (periplasm), EC 3.4.16.4
   H2O + Two disacharide linked murein units, pentapeptide crosslinked tetrapeptide (A2pm->D-ala) (middle of chain) -> D-Alanine + Two disacharide linked murein units, tetrapeptide corsslinked tetrapeptide (A2pm->D-ala) (middle of chain)  (extracellular space)
   Genes: WP_010291289.1

76. Murein crosslinking transpeptidase 1B:(A2pm->A2pm) (periplasm)
   Two linked disacharide pentapeptide murein units (uncrosslinked, middle of chain) -> D-Alanyl-D-alanine + Two disacharide linked murein units, pentapeptide corsslinked tripeptide (A2pm->A2pm) (middle of chain)  (extracellular space)
   Genes: WP_044504249.1

77. Murein D,D-carboxypeptidase (murein5p5p) (periplasm), EC 3.4.16.4
   H2O + Two linked disacharide pentapeptide murein units (uncrosslinked, middle of chain) -> D-Alanine + Two linked disacharide pentapeptide and tetrapeptide murein units (uncrosslinked, middle of chain)  (extracellular space)
   Genes: WP_010291289.1

78. Murein D,D-carboxypeptidase (murein5p4p) (periplasm), EC 3.4.16.4
   H2O + Two linked disacharide pentapeptide and tetrapeptide murein units (uncrosslinked, middle of chain) -> D-Alanine + Two linked disacharide tetrapeptide murein units (uncrosslinked, middle of chain)  (extracellular space)
   Genes: WP_010291289.1

79. Murein polymerizing transglycosylase 2 (three linked units)
   Two linked disacharide pentapeptide murein units (uncrosslinked, middle of chain) + Undecaprenyl-diphospho-N-acetylmuramoyl-(N-acetylglucosamine)-L-ala-D-glu-meso-2,6-diaminopimeloyl-D-ala-D-ala -> H+ + Three linked disacharide pentapeptide murein units (uncrosslinked, middle of chain) + Undecaprenyl diphosphate  (extracellular space)
   Genes: WP_044504249.1

80. Murein crosslinking transpeptidase 1A:(A2pm->D-ala) (periplasm)
   Three linked disacharide pentapeptide murein units (uncrosslinked, middle of chain) -> 2 D-Alanine + Three disacharide linked murein units (pentapeptide crosslinked tetrapeptide (A2pm->D-ala) tetrapeptide corsslinked tetrapeptide (A2pm->D-ala)) (middle of chain)  (extracellular space)
   Genes: WP_044504249.1

81. Murein D,D-carboxypeptidase (murein5px4px4p) (periplasm), EC 3.4.16.4
   H2O + Three disacharide linked murein units (pentapeptide crosslinked tetrapeptide (A2pm->D-ala) tetrapeptide corsslinked tetrapeptide (A2pm->D-ala)) (middle of chain) -> D-Alanine + Three disacharide linked murein units (tetrapeptide crosslinked tetrapeptide (A2pm->D-ala) & tetrapeptide corsslinked tetrapeptide (A2pm->D-ala)) (middle of chain)  (extracellular space)
   Genes: WP_010291289.1

82. Undecaprenyl-diphosphatase
   H2O + Undecaprenyl diphosphate -> H+ + Phosphate + Undecaprenyl phosphate  (cytosol)
   Genes: WP_010287257.1 or WP_010287428.1

83. Undecaprenyl phosphate transport (external to cytoplasm)
   Undecaprenyl phosphate [extracellular space] -> Undecaprenyl phosphate [cytosol]

Subsystem: Cell Envelope Biosynthesis